SRR9221997.asm1 (Gibbons-Lab/2021_microbiome_course_data): Nucleotide Metabolism
Organism: an organism or community that the file does not name
40 reactions and 16 genes.
The model file names no subsystems; reactions are grouped by the subsystem or pathway that their identifiers have in BiGG, VMH, KEGG or MetaCyc, so a group may be only a fragment of its pathway.

1. Adenylate kinase (Inorganic triphosphate) (ADK2), EC 2.7.4.3
   AMP + Inorganic triphosphate <-> ADP + Diphosphate  (cytosol)
   Genes: k141_45_40

2. Adenylate kinase (Inorganic triphosphate) (ADK2_1)
   AMP + Inorganic triphosphate <-> ADP + Diphosphate  (cytosol)
   Genes: k141_45_40

3. ADPribose diphosphatase (ADPRDP_1)
   ADPribose + H2O -> AMP + Alpha-D-Ribose 5-phosphate + 2 H+  (cytosol)
   Genes: k141_46_91

4. NCAIR synthetase and NCAIR mutase (AIRC4)
   5-amino-1-(5-phospho-D-ribosyl)imidazole + ATP + Bicarbonate -> 5-amino-1-(5-phospho-D-ribosyl)imidazole-4-carboxylate + ADP + H+ + Phosphate  (cytosol)
   Genes: k141_42_28 and k141_42_29

5. Aspartate carbamoyltransferase (ASPCT_2)
   L-Aspartate + Carbamoyl phosphate -> N-Carbamoyl-L-aspartate + H+ + Phosphate  (cytosol)
   Genes: k141_183_32

6. DTTP cytidine 5'-phosphotransferase (CDDTPP)
   Cytidine + DTTP <-> CMP + DTDP + H+  (cytosol)
   Genes: k141_10_15

7. NAD kinase dTTP (NADKd)
   DTTP + Nicotinamide adenine dinucleotide <-> DTDP + Nicotinamide adenine dinucleotide phosphate + H+  (cytosol)
   Genes: k141_42_68

8. CMP deaminase (CMPDAi), EC 3.5.4.12
   CMP + H2O + H+ -> Ammonium + UMP  (cytosol)
   Genes: k141_46_64

9. CTP synthase  NH3 (CTPS1), EC 6.3.4.2
   ATP + Ammonium + UTP -> ADP + CTP + 2 H+ + Phosphate  (cytosol)
   Genes: k141_161_25

10. Cytidine kinase (ATP) (CYTDK1_1)
   ATP + Cytidine -> ADP + CMP + H+  (cytosol)
   Genes: k141_10_15

11. Cytidine kinase (GTP) (CYTDK2_1)
   Cytidine + GTP -> CMP + GDP + H+  (cytosol)
   Genes: k141_10_15

12. Cytidylate kinase (dCMP,dGTP) (CYTK11_1)
   Cytidine + DGTP <-> CMP + DGDP + H+  (cytosol)
   Genes: k141_10_15

13. DATP cytidine 5'-phosphotransferase (DACTPP)
   Cytidine + DATP -> CMP + DADP + H+  (cytosol)
   Genes: k141_10_15

14. Deoxyadenosine kinase (DADNK_1)
   ATP + Deoxyadenosine -> ADP + DAMP + H+  (cytosol)
   Genes: k141_42_30

15. DATP uridine 5'-phosphotransferase (DAUPP)
   DATP + Uridine -> DADP + UMP + H+  (cytosol)
   Genes: k141_10_15

16. DCTP cytidine 5'-phosphotransferase (DCPP)
   Cytidine + DCTP -> CMP + DCDP + H+  (cytosol)
   Genes: k141_10_15

17. ATP deoxyguanosine 5'-phosphotransferase (DGNSK_1)
   ATP + Deoxyguanosine -> ADP + DGMP + H+  (cytosol)
   Genes: k141_42_30

18. DGTP uridine 5'-phosphotransferase (DGUPP)
   DGTP + Uridine -> DGDP + UMP + H+  (cytosol)
   Genes: k141_10_15

19. Dihydoorotic acid dehydrogenase NAD (DHORD6)
   (S)-Dihydroorotate + Nicotinamide adenine dinucleotide -> H+ + Nicotinamide adenine dinucleotide - reduced + Orotate  (cytosol)
   Genes: k141_183_36

20. Deoxyribokinase (DRBK_1)
   ATP + Deoxyribose -> 2-Deoxy-D-ribose 5-phosphate + ADP + H+  (cytosol)
   Genes: k141_23_7

21. DTTP uridine 5'-phosphotransferase (DTUPP)
   DTTP + Uridine -> DTDP + UMP + H+  (cytosol)
   Genes: k141_10_15

22. DUTP cytidine 5'-phosphotransferase (DUCYTP)
   Cytidine + DUTP -> CMP + DUDP + H+  (cytosol)
   Genes: k141_10_15

23. Deoxyuridine phosphorylase (DURIPP_1)
   Deoxyuridine + Phosphate <-> 2-Deoxy-D-ribose 1-phosphate + Uracil  (cytosol)

24. DUTP uridine 5'-phosphotransferase (DUUPP)
   DUTP + Uridine -> DUDP + UMP + H+  (cytosol)
   Genes: k141_10_15

25. Glutamyl-tRNA synthetase (GLUTRS_3)
   ATP + L-Glutamate + TRNA (Glu) -> AMP + L-Glutamyl-tRNA(Glu) + Diphosphate  (cytosol)
   Genes: k141_67_1

26. 5-Methylcytosine aminohydrolase (MCSNAH), EC 3.5.4.1
   5-Methylcytosine + H2O + H+ -> Ammonium + Thymine  (cytosol)
   Genes: k141_101_11

27. Nucleoside triphosphate pyrophosphorylase (ditp) (NTPP10_1)
   DITP(4-) + H2O -> DIMP C10H12N4O7P + Diphosphate + H+  (cytosol)
   Genes: k141_139_4

28. Nucleoside triphosphate pyrophosphorylase (xtp) (NTPP11_1)
   H2O + XTP -> Diphosphate + Xanthosine 5'-phosphate + H+  (cytosol)
   Genes: k141_139_4

29. Nucleoside triphosphate pyrophosphorylase (dgtp) (NTPP1_1)
   DGTP + H2O -> DGMP + Diphosphate + H+  (cytosol)
   Genes: k141_139_4

30. Nucleoside triphosphate pyrophosphorylase (gtp) (NTPP2_1)
   GTP + H2O -> GMP + Diphosphate + H+  (cytosol)
   Genes: k141_139_4

31. Nucleoside triphosphate pyrophosphorylase (utp) (NTPP8_1)
   H2O + UTP -> Diphosphate + UMP + H+  (cytosol)
   Genes: k141_139_4

32. Nucleoside triphosphate pyrophosphorylase (itp) (NTPP9_1)
   H2O + ITP -> IMP + Diphosphate + H+  (cytosol)
   Genes: k141_139_4

33. Purine-nucleoside phosphorylase (Inosine) (PUNP5_1)
   Inosine + Phosphate <-> Hypoxanthine + Alpha-D-Ribose 1-phosphate  (cytosol)

34. UTP cytidine 5'-phosphotransferase (UCPP)
   Cytidine + UTP -> CMP + UDP + H+  (cytosol)
   Genes: k141_10_15

35. DCTP uridine 5'-phosphotransferase (UDCTPP)
   DCTP + Uridine -> DCDP + UMP + H+  (cytosol)
   Genes: k141_10_15

36. UTP uridine 5'-phosphotransferase (UDUPP)
   Uridine + UTP -> UDP + UMP + H+  (cytosol)
   Genes: k141_10_15

37. Uridine kinase (ATP:Uridine) (URIK1_1)
   ATP + Uridine -> ADP + UMP + H+  (cytosol)
   Genes: k141_10_15

38. Uridine kinase (GTP:Uridine) (URIK2_1)
   GTP + Uridine -> GDP + UMP + H+  (cytosol)
   Genes: k141_10_15

39. Uridine kinase (ITP:Uridine) (URIK3_1)
   ITP + Uridine -> IDP + UMP + H+  (cytosol)
   Genes: k141_10_15

40. ITP cytidine 5'-phosphotransferase (UUPP)
   Cytidine + ITP -> CMP + IDP + H+  (cytosol)
   Genes: k141_10_5

Genes: k141_45_40, k141_46_91, k141_42_28, k141_42_29, k141_183_32, k141_10_15, k141_46_64, k141_161_25, k141_42_30, k141_183_36, k141_23_7, k141_67_1, k141_101_11, k141_42_68, k141_139_4, k141_10_5